One subsystem of AGORA2 Cutibacterium acnes HL036PA2, a genome-scale metabolic model of Cutibacterium acnes HL036PA2, version 2.01: 3 reactions and 3 genes.

- ATP + Dimethylallyl diphosphate + H+ ⇌ Isopentenyladenosine-5-triphosphate + Diphosphate in the cytosol. 2-Isopentenyl-diphosphate:ATP delta2-isopentenyltransferase, encoded by WP_002517047.1 or HMPREF9605_RS09380.
- O-Acetyl-L-serine + trans-Zeatin ⇌ Acetate + H+ + Lupinate in the cytosol. O-Acetyl-L-serine acetate-lyase (adding N6-substituted adenine), encoded by WP_002515322.1.
- ADP + Dimethylallyl diphosphate + H+ ⇌ Isopnetenyladenosine-5-diphosphate + Diphosphate in the cytosol. 2-Isopentenyl-diphosphate:ADP delta2-isopentenyltransferase, encoded by WP_002517047.1 or HMPREF9605_RS09380.

Subsystem: Zeatin biosynthesis